A KEGG organism pathway
Organism: Photorhabdus asymbiotica (Prokaryotes > Bacteria > Enterobacteria > Photorhabdus) (part 2 of 2)
The steps and any description are KEGG's general ones. This genome's genes are matched to them by orthology.

[Reaction sequence 11]
(4) CTP <=> CDP. ATP + CDP <=> ADP + CTP (R00570, EC 2.7.4.6). Catalysed by nucleoside-diphosphate kinase: ndk.

[Reaction sequence 12]
(1) L-Aspartate => Iminoaspartate. L-Aspartate + Oxygen <=> Iminoaspartate + Hydrogen peroxide (R00481, EC 1.4.3.16). Catalysed by L-aspartate oxidase: nadB (PAU_01298).
(2) Iminoaspartate => Quinolinate. Quinolinate + 2 H2O + Orthophosphate <=> Iminoaspartate + Glycerone phosphate (R04292, EC 2.5.1.72). Catalysed by quinolinate synthase: nadA (PAU_02953).
(3) Quinolinate => Nicotinate D-ribonucleotide. Nicotinate D-ribonucleotide + Diphosphate + CO2 <=> Quinolinate + 5-Phospho-alpha-D-ribose 1-diphosphate (R03348, EC 2.4.2.19). Catalysed by nicotinate-nucleotide pyrophosphorylase (carboxylating): nadC (PAU_01130).
(4) Nicotinate D-ribonucleotide => Deamino-NAD+. ATP + Nicotinate D-ribonucleotide <=> Diphosphate + Deamino-NAD+ (R03005, EC 2.7.7.18). Catalysed by nicotinate-nucleotide adenylyltransferase: nadD (PAU_03159).
(5) Deamino-NAD+ => NAD+. ATP + Deamino-NAD+ + L-Glutamine + H2O <=> AMP + Diphosphate + NAD+ + L-Glutamate (R00257, EC 6.3.5.1). Catalysed by NAD+ synthase (glutamine-hydrolysing): nadE (PAU_01329).

[Reaction sequence 13]
(1) L-Valine <=> 3-Methyl-2-oxobutanoic acid. L-Valine + 2-Oxoglutarate <=> 3-Methyl-2-oxobutanoic acid + L-Glutamate (R01214, EC 2.6.1.42). Catalysed by branched-chain amino acid aminotransferase: ilvE (PAU_04163).
(2) 3-Methyl-2-oxobutanoic acid => 2-Dehydropantoate. 5,10-Methylenetetrahydrofolate + 3-Methyl-2-oxobutanoic acid + H2O <=> Tetrahydrofolate + 2-Dehydropantoate (R01226, EC 2.1.2.11). Catalysed by 3-methyl-2-oxobutanoate hydroxymethyltransferase: panB (PAU_00806).
(3) 2-Dehydropantoate => (R)-Pantoate. (R)-Pantoate + NADP+ <=> 2-Dehydropantoate + NADPH + H+ (R02472, EC 1.1.1.169). Catalysed by 2-dehydropantoate 2-reductase: PAU_03434.
(4) New starting compound: L-Aspartate => beta-Alanine. L-Aspartate <=> beta-Alanine + CO2 (R00489, EC 4.1.1.11). Catalysed by aspartate 1-decarboxylase: panD (PAU_00804).
(5) (R)-Pantoate + beta-Alanine => Pantothenate. ATP + (R)-Pantoate + beta-Alanine <=> AMP + Diphosphate + Pantothenate (R02473, EC 6.3.2.1). Catalysed by pantoate--beta-alanine ligase: panC (PAU_00805).

[Reaction sequence 14]
(1) Pantothenate => D-4'-Phosphopantothenate. ATP + Pantothenate <=> ADP + D-4'-Phosphopantothenate (R03018, EC 2.7.1.33). Catalysed by type I pantothenate kinase: coaA (PAU_04223).
(2) D-4'-Phosphopantothenate => (R)-4'-Phosphopantothenoyl-L-cysteine. CTP + D-4'-Phosphopantothenate + L-Cysteine <=> CMP + Diphosphate + (R)-4'-Phosphopantothenoyl-L-cysteine (R04231, EC 6.3.2.5). Catalysed by phosphopantothenoylcysteine decarboxylase / phosphopantothenate---cysteine ligase: dfp (PAU_04374).
(3) (R)-4'-Phosphopantothenoyl-L-cysteine => Pantetheine 4'-phosphate. (R)-4'-Phosphopantothenoyl-L-cysteine <=> Pantetheine 4'-phosphate + CO2 (R03269, EC 4.1.1.36). Catalysed by phosphopantothenoylcysteine decarboxylase / phosphopantothenate---cysteine ligase: dfp.
(4) Pantetheine 4'-phosphate => Dephospho-CoA. ATP + Pantetheine 4'-phosphate <=> Diphosphate + Dephospho-CoA (R03035, EC 2.7.7.3). Catalysed by pantetheine-phosphate adenylyltransferase: coaD (PAU_04362).
(5) Dephospho-CoA => CoA. ATP + Dephospho-CoA <=> ADP + CoA (R00130, EC 2.7.1.24). Catalysed by dephospho-CoA kinase: coaE (PAU_01126).

[Reaction sequence 15]
(1) Pimeloyl-[acyl-carrier protein] => 8-Amino-7-oxononanoate. Pimeloyl-[acyl-carrier protein] + L-Alanine <=> 8-Amino-7-oxononanoate + Acyl-carrier protein + CO2 (R10124, EC 2.3.1.47). Catalysed by 8-amino-7-oxononanoate synthase: PAU_01182, bioF (PAU_02939).
(2) New starting compound: Pimeloyl-CoA => 8-Amino-7-oxononanoate. Pimeloyl-CoA + L-Alanine <=> 8-Amino-7-oxononanoate + CoA + CO2 (R03210, EC 2.3.1.47). Catalysed by 8-amino-7-oxononanoate synthase: PAU_01182, bioF.
(3) 8-Amino-7-oxononanoate => 7,8-Diaminononanoate. S-Adenosyl-L-methionine + 8-Amino-7-oxononanoate <=> S-Adenosyl-4-methylthio-2-oxobutanoate + 7,8-Diaminononanoate (R03231, EC 2.6.1.62). Catalysed by adenosylmethionine---8-amino-7-oxononanoate aminotransferase: bioA (PAU_02941).
(4) 7,8-Diaminononanoate => Dethiobiotin. ATP + 7,8-Diaminononanoate + CO2 <=> ADP + Orthophosphate + Dethiobiotin (R03182, EC 6.3.3.3). Catalysed by dethiobiotin synthetase: ynfK (PAU_02183), bioD (PAU_02937).
(5) Dethiobiotin => Biotin. Dethiobiotin + Sulfur donor + 2 S-Adenosyl-L-methionine + 2 e- + 2 H+ <=> Biotin + 2 L-Methionine + 2 5'-Deoxyadenosine (R01078, EC 2.8.1.6). Catalysed by biotin synthase: bioB (PAU_02940).

[Reaction sequence 16]
(1) GTP => (8S)-3',8-Cyclo-7,8-dihydroguanosine 5'-triphosphate. GTP + S-Adenosyl-L-methionine + Reduced acceptor <=> (8S)-3',8-Cyclo-7,8-dihydroguanosine 5'-triphosphate + 5'-Deoxyadenosine + L-Methionine + Acceptor (R09394, EC 4.1.99.22). Catalysed by GTP 3',8-cyclase: pqqE-4 (PAU_01228), moaA (PAU_02934).
(2) (8S)-3',8-Cyclo-7,8-dihydroguanosine 5'-triphosphate => Precursor Z. (8S)-3',8-Cyclo-7,8-dihydroguanosine 5'-triphosphate + H2O <=> Precursor Z + Diphosphate (R11372, EC 4.6.1.17). Catalysed by cyclic pyranopterin monophosphate synthase: moaC (PAU_02933).
(3) Precursor Z => Molybdopterin. Precursor Z + 2 Thiocarboxy-[sulfur-carrier protein] <=> Molybdopterin + 2 Sulfur-carrier protein (R09395, EC 2.8.1.12). Catalysed by molybdopterin synthase catalytic subunit: moaE (PAU_02931).
(4) Molybdopterin => Adenylated molybdopterin. ATP + Molybdopterin <=> Diphosphate + Adenylated molybdopterin (R09726, EC 2.7.7.75). Catalysed by molybdopterin adenylyltransferase: mog (PAU_00539).
(5) Adenylated molybdopterin => Molybdoenzyme molybdenum cofactor. Adenylated molybdopterin + Molybdate <=> Molybdoenzyme molybdenum cofactor + AMP + H2O (R09735, EC 2.10.1.1). Catalysed by molybdopterin molybdotransferase: moeA (PAU_02902).

[Reaction sequence 17]
(1) IMP => N6-(1,2-Dicarboxyethyl)-AMP. GTP + IMP + L-Aspartate <=> GDP + Orthophosphate + N6-(1,2-Dicarboxyethyl)-AMP (R01135, EC 6.3.4.4). Catalysed by adenylosuccinate synthase: purA1 (PAU_00736), purA2 (PAU_04076).
(2) N6-(1,2-Dicarboxyethyl)-AMP => AMP. N6-(1,2-Dicarboxyethyl)-AMP <=> Fumarate + AMP (R01083, EC 4.3.2.2). Catalysed by adenylosuccinate lyase: purB (PAU_01735).
(3) AMP => ADP. ATP + AMP <=> 2 ADP (R00127, EC 2.7.4.3). Catalysed by adenylate kinase: PAU_03383.
(4) ADP => ATP. ATP + NDP <=> ADP + Nucleoside triphosphate (R00331, EC 2.7.4.6). Catalysed by nucleoside-diphosphate kinase: ndk.

[Reaction sequence 18]
(1) Octanoyl-[acp] => [Lipoyl-carrier protein E2]-N6-octanoyl-L-lysine. Octanoyl-[acp] + Lipoyl-carrier protein E2 <=> [Lipoyl-carrier protein E2]-N6-octanoyl-L-lysine + Acyl-carrier protein (R12427, EC 2.3.1.181). Catalysed by lipoyl(octanoyl) transferase: lipB (PAU_03167).
(2) [Lipoyl-carrier protein E2]-N6-octanoyl-L-lysine => Enzyme N6-(dihydrolipoyl)lysine. [Lipoyl-carrier protein E2]-N6-octanoyl-L-lysine + [Fe-S] cluster scaffold protein carrying a [4Fe-4S]2+ cluster + 2 S-Adenosyl-L-methionine + 2 Reduced [2Fe-2S] ferredoxin + 8 H+ <=> Enzyme N6-(dihydrolipoyl)lysine + [Fe-S] cluster scaffold protein + 2 Hydrogen sulfide + 4 Fe2+ + 2 L-Methionine + 2 5'-Deoxyadenosine + 2 Oxidized [2Fe-2S] ferredoxin (R12423, EC 2.8.1.8). Catalysed by lipoyl synthase: lipA (PAU_03168).
(3) From the substrate of step 1: Octanoyl-[acp] => [Glycine cleavage system H]-N6-octanoyl-L-lysine. Octanoyl-[acp] + Glycine cleavage system H <=> [Glycine cleavage system H]-N6-octanoyl-L-lysine + Acyl-carrier protein (R12428, EC 2.3.1.181). Catalysed by lipoyl(octanoyl) transferase: lipB.
(4) [Glycine cleavage system H]-N6-octanoyl-L-lysine => Dihydrolipoylprotein. [Glycine cleavage system H]-N6-octanoyl-L-lysine + [Fe-S] cluster scaffold protein carrying a [4Fe-4S]2+ cluster + 2 S-Adenosyl-L-methionine + 2 Reduced [2Fe-2S] ferredoxin + 8 H+ <=> Dihydrolipoylprotein + [Fe-S] cluster scaffold protein + 2 Hydrogen sulfide + 4 Fe2+ + 2 L-Methionine + 2 5'-Deoxyadenosine + 2 Oxidized [2Fe-2S] ferredoxin (R12424, EC 2.8.1.8). Catalysed by lipoyl synthase: lipA.

[Reaction sequence 19]
(1) L-Glutamate => gamma-L-Glutamyl-L-cysteine. ATP + L-Glutamate + L-Cysteine <=> ADP + Orthophosphate + gamma-L-Glutamyl-L-cysteine (R00894, EC 6.3.2.2). Catalysed by glutamate---cysteine ligase: gshA (PAU_03209).
(2) gamma-L-Glutamyl-L-cysteine => Glutathione. ATP + gamma-L-Glutamyl-L-cysteine + Glycine <=> ADP + Orthophosphate + Glutathione (R00497, EC 6.3.2.3). Catalysed by glutathione synthase: PAU_03276.

[Reaction sequence 20]
(1) Uroporphyrinogen III => Precorrin 2. Reaction R03194 (cysG, hemX), as in step 6 of reaction sequence 8.
(2) Precorrin 2 => Sirohydrochlorin. Reaction R03947 (cysG), as in step 7 of reaction sequence 8.
(3) Sirohydrochlorin => Cobalt-sirohydrochlorin. Sirohydrochlorin + Cobalt ion <=> Cobalt-sirohydrochlorin + 2 H+ (R05807, EC 4.99.1.3). Catalysed by sirohydrochlorin cobaltochelatase: cbiK (PAU_01611).
(4) Cobalt-sirohydrochlorin => Cobalt-factor III. Cobalt-sirohydrochlorin + S-Adenosyl-L-methionine <=> Cobalt-factor III + S-Adenosyl-L-homocysteine (R05808, EC 2.1.1.151). Catalysed by precorrin-2/cobalt-factor-2 C20-methyltransferase: cbiL (PAU_01612).
(5) Cobalt-factor III => Cobalt-precorrin 4. S-Adenosyl-L-methionine + Cobalt-factor III + Reduced acceptor <=> S-Adenosyl-L-homocysteine + Cobalt-precorrin 4 + Acceptor (R11580, EC 2.1.1.272). Catalysed by precorrin-3B C17-methyltransferase / cobalt-factor III methyltransferase: cbiH (PAU_01609).
(6) Cobalt-precorrin 4 => Cobalt-precorrin 5A. Cobalt-precorrin 4 + S-Adenosyl-L-methionine <=> Cobalt-precorrin 5A + S-Adenosyl-L-homocysteine (R05810, EC 2.1.1.271). Catalysed by precorrin-4/cobalt-precorrin-4 C11-methyltransferase: cbiF (PAU_01607).
(7) Cobalt-precorrin 5A => Cobalt-precorrin 5B. Cobalt-precorrin 5A + H2O <=> Cobalt-precorrin 5B + Acetaldehyde (R07772, EC 3.7.1.12). Catalysed by cobalt-precorrin 5A hydrolase: cbiG (PAU_01608).
(8) Cobalt-precorrin 5B => Cobalt-precorrin 6. Cobalt-precorrin 5B + S-Adenosyl-L-methionine <=> Cobalt-precorrin 6 + S-Adenosyl-L-homocysteine (R07773, EC 2.1.1.195). Catalysed by cobalt-precorrin-5B (C1)-methyltransferase: cbiD (PAU_01604).
(9) Cobalt-precorrin 6 => Cobalt-dihydro-precorrin 6. Cobalt-precorrin 6 + NADH + H+ <=> Cobalt-dihydro-precorrin 6 + NAD+ (R05812, EC 1.3.1.106). Catalysed by precorrin-6A/cobalt-precorrin-6A reductase: cbiJ (PAU_01610).
(10) Cobalt-dihydro-precorrin 6 => Cobalt-precorrin 7. Cobalt-dihydro-precorrin 6 + S-Adenosyl-L-methionine <=> Cobalt-precorrin 7 + S-Adenosyl-L-homocysteine + CO2 (R07774, EC 2.1.1.196). Catalysed by cobalt-precorrin-6B (C15)-methyltransferase: cbiT (PAU_01606).
(11) Cobalt-precorrin 7 => Cobalt-precorrin 8. Cobalt-precorrin 7 + S-Adenosyl-L-methionine <=> Cobalt-precorrin 8 + S-Adenosyl-L-homocysteine (R07775, EC 2.1.1.289). Catalysed by cobalt-precorrin-7 (C5)-methyltransferase: cbiE (PAU_01605).
(12) Cobalt-precorrin 8 <=> Cobyrinate (R05814, EC 5.4.99.60). Catalysed by precorrin-8X/cobalt-precorrin-8 methylmutase: cbiC (PAU_01603).
(13) Cobyrinate => Cob(II)yrinate a,c diamide. Cobyrinate + 2 L-Glutamine + 2 ATP + 2 H2O <=> Cob(II)yrinate a,c diamide + 2 L-Glutamate + 2 ADP + 2 Orthophosphate (R05815, EC 6.3.5.11). Catalysed by cobyrinic acid a,c-diamide synthase: cbiA (PAU_01601).

[Reaction sequence 21 (genes listed for only part of it)]
(1) Chorismate <=> Isochorismate. Reaction R01717. No gene is listed for this step.
(2) Isochorismate => 2-Succinyl-5-enolpyruvyl-6-hydroxy-3-cyclohexene-1-carboxylate. Isochorismate + 2-Oxoglutarate <=> 2-Succinyl-5-enolpyruvyl-6-hydroxy-3-cyclohexene-1-carboxylate + CO2 (R08165, EC 2.2.1.9). Catalysed by 2-succinyl-5-enolpyruvyl-6-hydroxy-3-cyclohexene-1-carboxylate synthase: menD (PAU_01538).
(3) 2-Succinyl-5-enolpyruvyl-6-hydroxy-3-cyclohexene-1-carboxylate => (1R,6R)-6-Hydroxy-2-succinylcyclohexa-2,4-diene-1-carboxylate. 2-Succinyl-5-enolpyruvyl-6-hydroxy-3-cyclohexene-1-carboxylate <=> (1R,6R)-6-Hydroxy-2-succinylcyclohexa-2,4-diene-1-carboxylate + Pyruvate (R08166, EC 4.2.99.20). Catalysed by 2-succinyl-6-hydroxy-2,4-cyclohexadiene-1-carboxylate synthase: PAU_01539.
(4) (1R,6R)-6-Hydroxy-2-succinylcyclohexa-2,4-diene-1-carboxylate => 2-Succinylbenzoate. 2-Succinylbenzoate + H2O <=> (1R,6R)-6-Hydroxy-2-succinylcyclohexa-2,4-diene-1-carboxylate (R04031, EC 4.2.1.113). Catalysed by o-succinylbenzoate synthase: menC (PAU_01541).
(5) 2-Succinylbenzoate => 2-Succinylbenzoyl-CoA. ATP + 2-Succinylbenzoate + CoA <=> AMP + Diphosphate + 2-Succinylbenzoyl-CoA (R04030, EC 6.2.1.26). Catalysed by o-succinylbenzoate---CoA ligase: menE (PAU_01542).
(6) 2-Succinylbenzoyl-CoA => 1,4-Dihydroxy-2-naphthoyl-CoA. 2-Succinylbenzoyl-CoA <=> 1,4-Dihydroxy-2-naphthoyl-CoA + H2O (R07263, EC 4.1.3.36). Catalysed by naphthoate synthase: menB (PAU_01540).
(7) 1,4-Dihydroxy-2-naphthoyl-CoA => 1,4-Dihydroxy-2-naphthoate. 1,4-Dihydroxy-2-naphthoyl-CoA + H2O <=> 1,4-Dihydroxy-2-naphthoate + CoA (R07262, EC 3.1.2.28). Catalysed by 1,4-dihydroxy-2-naphthoyl-CoA hydrolase: PAU_01905.
(8) 1,4-Dihydroxy-2-naphthoate + all-trans-Polyprenyl diphosphate => Demethylmenaquinol. all-trans-Polyprenyl diphosphate + 1,4-Dihydroxy-2-naphthoate <=> Demethylmenaquinol + Diphosphate + CO2 (R10757, EC 2.5.1.74). Catalysed by 1,4-dihydroxy-2-naphthoate polyprenyltransferase: menA (PAU_04252).
(9) Demethylmenaquinol => Menaquinol. Demethylmenaquinol + S-Adenosyl-L-methionine <=> Menaquinol + S-Adenosyl-L-homocysteine (R09736, EC 2.1.1.163). Catalysed by demethylmenaquinone methyltransferase / 2-methoxy-6-polyprenyl-1,4-benzoquinol methylase: ubiE.

[Reaction sequence 22 (genes listed for only part of it)]
(1) Uroporphyrinogen III => Precorrin 2. Reaction R03194 (cysG, hemX), as in step 6 of reaction sequence 8.
(2) Precorrin 2 => Precorrin 3A. S-Adenosyl-L-methionine + Precorrin 2 <=> S-Adenosyl-L-homocysteine + Precorrin 3A + H+ (R03948, EC 2.1.1.130). Catalysed by precorrin-2/cobalt-factor-2 C20-methyltransferase: cbiL.
(3) Precorrin 3A => Precorrin 3B. Reaction R05217. No gene is listed for this step.
(4) Precorrin 3B => Precorrin 4. S-Adenosyl-L-methionine + Precorrin 3B <=> S-Adenosyl-L-homocysteine + Precorrin 4 (R05180, EC 2.1.1.131). Catalysed by precorrin-3B C17-methyltransferase / cobalt-factor III methyltransferase: cbiH.
(5) Precorrin 4 => Precorrin 5. S-Adenosyl-L-methionine + Precorrin 4 <=> S-Adenosyl-L-homocysteine + Precorrin 5 (R05181, EC 2.1.1.133). Catalysed by precorrin-4/cobalt-precorrin-4 C11-methyltransferase: cbiF.
(6) Precorrin 5 => Precorrin 6X. Reaction R05219. No gene is listed for this step.
(7) Precorrin 6X => Precorrin 6Y. Precorrin 6Y + NADP+ <=> Precorrin 6X + NADPH + H+ (R05150, EC 1.3.1.54). Catalysed by precorrin-6A/cobalt-precorrin-6A reductase: cbiJ.
(8) Precorrin 6Y => Precorrin 8X. Reaction R05149. No gene is listed for this step.
(9) Precorrin 8X <=> Hydrogenobyrinate (R05177, EC 5.4.99.61). Catalysed by precorrin-8X/cobalt-precorrin-8 methylmutase: cbiC.
(10) Hydrogenobyrinate => Hydrogenobyrinate a,c diamide. Hydrogenobyrinate + 2 L-Glutamine + 2 ATP + 2 H2O <=> Hydrogenobyrinate a,c diamide + 2 Orthophosphate + 2 L-Glutamate + 2 ADP (R05224, EC 6.3.5.9). Catalysed by cobyrinic acid a,c-diamide synthase: cbiA.
(11) Hydrogenobyrinate a,c diamide => Cob(II)yrinate a,c diamide. Reaction R05227. No gene is listed for this step.

[Reaction sequence 23 (genes listed for only part of it)]
(1) Tetrahydrofolate => 5,10-Methylenetetrahydrofolate. 5,10-Methylenetetrahydrofolate + Glycine + H2O <=> Tetrahydrofolate + L-Serine (R00945, EC 2.1.2.1). Catalysed by glycine hydroxymethyltransferase: glyA (PAU_01354).
(2) 5,10-Methylenetetrahydrofolate <=> 5,10-Methenyltetrahydrofolate. 5,10-Methylenetetrahydrofolate + NADP+ <=> 5,10-Methenyltetrahydrofolate + NADPH (R01220, EC 1.5.1.5). Catalysed by methylenetetrahydrofolate dehydrogenase (NADP+) / methenyltetrahydrofolate cyclohydrolase: folD (PAU_01002).
(3) 5,10-Methenyltetrahydrofolate <=> 10-Formyltetrahydrofolate. 5,10-Methenyltetrahydrofolate + H2O <=> 10-Formyltetrahydrofolate + H+ (R01655, EC 3.5.4.9). Catalysed by methylenetetrahydrofolate dehydrogenase (NADP+) / methenyltetrahydrofolate cyclohydrolase: folD.
(4) 10-Formyltetrahydrofolate => Tetrahydrofolate. Reaction R00943. No gene is listed for this step.

[Further reactions]
- Coproporphyrin III => Fe-coproporphyrin III. Fe-coproporphyrin III + 2 H+ <=> Coproporphyrin III + Fe2+ (R11329, EC 4.99.1.9). Catalysed by protoporphyrin/coproporphyrin ferrochelatase: PAU_03382.
- Glycine => Iminoglycine. Glycine + Oxygen <=> Iminoglycine + Hydrogen peroxide (R07463, EC 1.4.3.19). Catalysed by glycine oxidase: forZ (PAU_01180).
- D-Fructose 6-phosphate => D-Mannose 6-phosphate. D-Mannose 6-phosphate <=> D-Fructose 6-phosphate (R00772, EC 5.3.1.8). Catalysed by mannose-6-phosphate isomerase: manA (PAU_02157).
- D-Glucose 1-phosphate => UDP-glucose. UTP + D-Glucose 1-phosphate <=> Diphosphate + UDP-glucose (R00289, EC 2.7.7.9). Catalysed by UTP--glucose-1-phosphate uridylyltransferase: galU (PAU_02025).
- UDP-glucose => UDP-glucuronate. UDP-glucose + H2O + 2 NAD+ <=> UDP-glucuronate + 2 NADH + 2 H+ (R00286, EC 1.1.1.22). Catalysed by UDPglucose 6-dehydrogenase: ugd (PAU_02026).
- Thiamin monophosphate => Thiamine. Thiamin monophosphate + H2O <=> Thiamine + Orthophosphate (R02135, EC 3.1.3.1). Catalysed by alkaline phosphatase: phoA.
- 3-Aminopropanal => beta-Alanine. 3-Aminopropanal + NAD+ + H2O <=> beta-Alanine + NADH + H+ (R00904, EC 1.2.1.3). Catalysed by aldehyde dehydrogenase (NAD+): aldB (PAU_01081).
- 8-Amino-7-(carboxyamino)nonanoate => Dethiobiotin. 8-Amino-7-(carboxyamino)nonanoate + ATP <=> Dethiobiotin + ADP + Orthophosphate (R12934, EC 6.3.3.3). Catalysed by dethiobiotin synthetase: ynfK, bioD.
- Chorismate => 4-Amino-4-deoxychorismate. Chorismate + L-Glutamine <=> 4-Amino-4-deoxychorismate + L-Glutamate (R01716, EC 2.6.1.85). Catalysed by para-aminobenzoate synthetase component II: pabA (PAU_00304); para-aminobenzoate synthetase component I: pabB (PAU_01841); para-aminobenzoate synthetase: PAU_01184.
- 4-Amino-4-deoxychorismate => 4-Aminobenzoate. 4-Amino-4-deoxychorismate <=> 4-Aminobenzoate + Pyruvate (R05553, EC 4.1.3.38). Catalysed by 4-amino-4-deoxychorismate lyase: pabC (PAU_01707).
- Phylloquinone => Phylloquinol. Phylloquinone + NADH + H+ <=> Phylloquinol + NAD+ (R03816, EC 1.6.5.2). Catalysed by NAD(P)H dehydrogenase (quinone): wrbA (PAU_02604).
- Heme => Heme O. Heme + H2O + trans,trans-Farnesyl diphosphate <=> Heme O + Diphosphate (R07411, EC 2.5.1.141). Catalysed by heme o synthase: cyoE (PAU_03431).
- GTP => 7,8-Dihydroneopterin 3'-triphosphate. GTP + H2O <=> 7,8-Dihydroneopterin 3'-triphosphate + Formate (R00424, EC 3.5.4.16). Catalysed by GTP cyclohydrolase IA: folE.
- 7,8-Dihydroneopterin 3'-triphosphate => 6-Pyruvoyltetrahydropterin. 7,8-Dihydroneopterin 3'-triphosphate <=> 6-Pyruvoyltetrahydropterin + Triphosphate (R04286, EC 4.2.3.12). Catalysed by 6-pyruvoyltetrahydropterin/6-carboxytetrahydropterin synthase: ygcM (PAU_00676).
- 4-Methyl-5-(2-phosphooxyethyl)thiazole + 4-Amino-5-hydroxymethyl-2-methylpyrimidine diphosphate => Thiamin monophosphate. 4-Amino-5-hydroxymethyl-2-methylpyrimidine diphosphate + 4-Methyl-5-(2-phosphooxyethyl)thiazole <=> Diphosphate + Thiamin monophosphate (R03223, EC 2.5.1.3). Catalysed by thiamine-phosphate pyrophosphorylase: thiE.
- Menaquinone => Menaquinol. Menaquinone + H+ + NADH <=> Menaquinol + NAD+ (R02964, EC 1.6.5.2). Catalysed by NAD(P)H dehydrogenase (quinone): wrbA.
- NAD+ => NADP+. ATP + NAD+ <=> ADP + NADP+ (R00104, EC 2.7.1.23). Catalysed by NAD+ kinase: ppnK (PAU_01274).
- 6-Hydroxymethyl-7,8-dihydropterin diphosphate => N-[(7,8-Dihydropterin-6-yl)methyl]-4-(beta-D-ribofuranosyl)aniline 5'-phosphate. 6-Hydroxymethyl-7,8-dihydropterin diphosphate + 4-(beta-D-Ribofuranosyl)aniline 5'-phosphate <=> N-[(7,8-Dihydropterin-6-yl)methyl]-4-(beta-D-ribofuranosyl)aniline 5'-phosphate + Diphosphate (R10339, EC 2.5.1.105). Catalysed by 7,8-dihydropterin-6-yl-methyl-4-(beta-D-ribofuranosyl)aminobenzene 5'-phosphate synthase: PAU_01378.
- Dihydrofolate <=> Folate. Dihydrofolate + NAD+ <=> Folate + NADH + H+ (R02235, EC 1.5.1.3). Catalysed by dihydrofolate reductase: folA.
- Folate => Tetrahydrofolate. Tetrahydrofolate + 2 NAD+ <=> Folate + 2 NADH + 2 H+ (R00937, EC 1.5.1.3). Catalysed by dihydrofolate reductase: folA.
- Tetrahydrofolate <=> THF-L-glutamate. ATP + Tetrahydrofolate + L-Glutamate <=> ADP + Orthophosphate + THF-L-glutamate (R00942, EC 6.3.2.17). Catalysed by dihydrofolate synthase / folylpolyglutamate synthase: folC.
- Folate => Tetrahydrofolate. Tetrahydrofolate + 2 NADP+ <=> Folate + 2 NADPH + 2 H+ (R00940, EC 1.5.1.3). Catalysed by dihydrofolate reductase: folA.
- Dihydrofolate <=> Folate. Dihydrofolate + NADP+ <=> Folate + NADPH + H+ (R02236, EC 1.5.1.3). Catalysed by dihydrofolate reductase: folA.
- UDP-glucuronate <=> UDP-D-galacturonate (R01385, EC 5.1.3.6). Catalysed by UDP-glucuronate 4-epimerase: wbnF (PAU_02027).
- 4-Amino-5-hydroxymethyl-2-methylpyrimidine => 4-Amino-2-methyl-5-(phosphooxymethyl)pyrimidine. ATP + 4-Amino-5-hydroxymethyl-2-methylpyrimidine <=> ADP + 4-Amino-2-methyl-5-(phosphooxymethyl)pyrimidine (R03471, EC 2.7.1.49). Catalysed by hydroxymethylpyrimidine/phosphomethylpyrimidine kinase: thiD.
- Enzyme N6-(dihydrolipoyl)lysine <=> Enzyme N6-(lipoyl)lysine. Enzyme N6-(dihydrolipoyl)lysine + NAD+ <=> Enzyme N6-(lipoyl)lysine + NADH + H+ (R07618, EC 1.8.1.4). Catalysed by dihydrolipoyl dehydrogenase: lpdA (PAU_01140).
- Pyridoxal <=> Pyridoxal phosphate. ATP + Pyridoxal <=> ADP + Pyridoxal phosphate (R00174, EC 2.7.1.35). Catalysed by pyridoxine kinase: pdxY (PAU_01939).
- L-Methionine => S-Adenosyl-L-methionine. Orthophosphate + Diphosphate + S-Adenosyl-L-methionine <=> ATP + L-Methionine + H2O (R00177, EC 2.5.1.6). Catalysed by S-adenosylmethionine synthetase: metK (PAU_01087), mat (PAU_02393).
- Nicotinamide => Nicotinate. Nicotinamide + H2O <=> Nicotinate + Ammonia (R01268, EC 3.5.1.19). Catalysed by nicotinamidase/pyrazinamidase: ydjB (PAU_01977).
- Nicotinate => Nicotinate D-ribonucleotide. Nicotinate D-ribonucleotide + Diphosphate + ADP + Orthophosphate <=> Nicotinate + 5-Phospho-alpha-D-ribose 1-diphosphate + ATP + H2O + H+ (R01724, EC 6.3.4.21). Catalysed by nicotinate phosphoribosyltransferase: pncB (PAU_02762).
- Cob(I)alamin => Cobamide coenzyme. ATP + Cob(I)alamin <=> Triphosphate + Cobamide coenzyme (R01492, EC 2.5.1.17). Catalysed by cob(I)alamin adenosyltransferase: btuR.
- Pyridoxine <=> Pyridoxine phosphate. ATP + Pyridoxine <=> ADP + Pyridoxine phosphate (R01909, EC 2.7.1.35). Catalysed by pyridoxine kinase: pdxY.
- L-Cysteine => [Enzyme]-S-sulfanylcysteine. [Enzyme]-cysteine + L-Cysteine <=> [Enzyme]-S-sulfanylcysteine + L-Alanine (R07460, EC 2.8.1.7). Catalysed by cysteine desulfurase: iscS (PAU_00158), iscS (PAU_01362), PAU_04154.
- 7,8-Dihydrobiopterin => Tetrahydrobiopterin. Tetrahydrobiopterin + NADP+ <=> 7,8-Dihydrobiopterin + NADPH + H+ (R11765, EC 1.5.1.3). Catalysed by dihydrofolate reductase: folA.
- THF-polyglutamate <=> THF-polyglutamate. ATP + THF-polyglutamate(n) + L-Glutamate <=> ADP + Orthophosphate + THF-polyglutamate(n+1) (R04241, EC 6.3.2.17). Catalysed by dihydrofolate synthase / folylpolyglutamate synthase: folC.

This pathway is Biosynthesis of cofactors - Photorhabdus asymbiotica.
KEGG pathway pay01240

[Modules complete in this genome]
- Riboflavin biosynthesis, plants and bacteria, GTP => riboflavin/FMN/FAD (M00125)
- Tetrahydrofolate biosynthesis, GTP => THF (M00126)
- Thiamine biosynthesis, prokaryotes, AIR (+ DXP/tyrosine) => TMP/TPP (M00127)
- Adenine ribonucleotide biosynthesis, IMP => ADP,ATP (M00049)
- De novo pyrimidine biosynthesis, glutamine (+ PRPP) => UMP (M00051)
- Pyrimidine ribonucleotide biosynthesis, UMP => UDP/UTP,CDP/CTP (M00052)
- NAD biosynthesis, aspartate => quinolinate => NAD (M00115)
- Ubiquinone biosynthesis, prokaryotes, chorismate (+ polyprenyl-PP) => ubiquinol (M00117)
- Glutathione biosynthesis, glutamate => glutathione (M00118)
- Pantothenate biosynthesis, valine/L-aspartate => pantothenate (M00119)
- Coenzyme A biosynthesis, pantothenate => CoA (M00120)
- Heme biosynthesis, plants and bacteria, glutamate => heme (M00121)
- Cobalamin biosynthesis, cobyrinate a,c-diamide => cobalamin (M00122)
- Biotin biosynthesis, pimeloyl-ACP/CoA => biotin (M00123)
- Pyridoxal phosphate biosynthesis, erythrose-4P => pyridoxal-P (M00124)
- Pimeloyl-ACP biosynthesis, BioC-BioH pathway, malonyl-ACP => pimeloyl-ACP (M00572)
- Siroheme biosynthesis, glutamyl-tRNA => siroheme (M00846)
- Lipoic acid biosynthesis, plants and bacteria, octanoyl-ACP => dihydrolipoyl-E2/H (M00881)
- Molybdenum cofactor biosynthesis, GTP => molybdenum cofactor (M00880)
